One subsystem of 1232659.5 (emmamglass/PATHGENN), a genome-scale metabolic model of Haemophilus influenzae 2019: 6 reactions and 9 genes.
The model file names no subsystems; reactions are grouped by the subsystem or pathway that their identifiers have in BiGG, VMH, KEGG or MetaCyc, so a group may be only a fragment of its pathway.
The model names genes by KEGG entries, such as pam:PANA_1376. These are probably homologs, not this organism's own genes.

reaction | equation | compartment | EC | gene rule | PMID
alkanesulfonate, reduced-FMN:oxygen oxidoreductase | Alkanesulfonate + O2 + FMNH2 <=> H2O + FMN + Sulfite + RCHO | cytosol | 1.14.14.5 | pam:PANA_1376 | -
thiosulfate:cyanide sulfurtranserase | HCN + H2S2O3 <=> Thiocyanate + H+ + Sulfite | cytosol | 2.8.1.1 | frf:LO80_06760 or hit:NTHI0801 | -
Amp,Sulfite:Acceptor Oxidoreductase (Adenosine-5'-Phosphosulfate-Forming) | FAD + AMP + H+ + Sulfite => APS + FADH2 | cytosol | 1.8.99.2 | - | -
thiosulfate:6-decylubiquinone oxidoreductase | Decylubiquinone + 2 H2S2O3 <=> Decylubiquinol + Tetrathionate | cytosol | 1.8.5.2 | nag:AArcMg_3529 | -
dimethyl sulfide:menaquinone oxidoreductase | Methyl sulfide + H2O + mql7 <=> DMSO + Menaquinol | cytosol | 1.8.5.3 | baci:B1NLA3E_19170 or hiw:NTHI477_00683 or hin:HI1046 or hil:HICON_02650 | -
3'-Phospho-5'-Adenylyl Sulfate 3'-Phosphohydrolase | H2O + 3-phosphoadenylylsulfate => Phosphate + APS | cytosol | 3.1.3.7 | hik:HifGL_000201 | -

Genes: pam:PANA_1376, frf:LO80_06760, hit:NTHI0801, nag:AArcMg_3529, baci:B1NLA3E_19170, hiw:NTHI477_00683, hin:HI1046, hil:HICON_02650, hik:HifGL_000201

Subsystem: Sulfur metabolism